One subsystem of KBase model GCF_000230555.1, a genome-scale metabolic model of Pelagibacterium halotolerans B2: 11 reactions and 17 genes.
The model file names no subsystems; reactions are grouped by the subsystem or pathway that their identifiers have in BiGG, VMH, KEGG or MetaCyc, so a group may be only a fragment of its pathway.

reaction | equation | compartment | EC | gene rule | PMID
succinate dehyrdogenase | FADH2 + Ubiquinone-8 => FAD + H+ + Ubiquinol-8 | cytosol | - | (KKY_RS15585 and KKY_RS15590) or KKY_RS15600 | -
quinone reductase | NADH + H+ + 2-Demethylmenaquinone 8 => NAD + 2-Demethylmenaquinol 8 | cytosol | 1.6.5.2, 1.6.5.3 | KKY_RS02885 | -
Glucose dehydrogenase (ubiquinone-8 as acceptor) | H2O [cytosol] + D-Glucose [cytosol] + Ubiquinone-8 [extracellular space] => H+ [cytosol] + GLCN [cytosol] + Ubiquinol-8 [extracellular space] | several | - | KKY_RS01695 and KKY_RS05180 and KKY_RS10030 | -
NAD(P) transhydrogenase | NADH [cytosol] + NADP [cytosol] + 2 H+ [extracellular space] <=> NAD [cytosol] + NADPH [cytosol] + 2 H+ [cytosol] | several | 1.6.1.1 | KKY_RS12185 and KKY_RS12180 | -
lactate oxidation | L-Lactate + Ubiquinone-8 => Pyruvate + Ubiquinol-8 | cytosol | 1.1.2.3 | KKY_RS04340 | -
Nitrate reductase (Ubiquinol-8) | 2 H+ [cytosol] + Nitrate [cytosol] + Ubiquinol-8 [cytosol] => H2O [cytosol] + 2 H+ [extracellular space] + Nitrite [cytosol] + Ubiquinone-8 [cytosol] | several | 1.7.99.4 | KKY_RS11315 | -
Nitrate reductase (Menaquinol-8) | 2 H+ [cytosol] + Nitrate [cytosol] + Menaquinol 8 [cytosol] <=> H2O [cytosol] + 2 H+ [extracellular space] + Nitrite [cytosol] + Menaquinone 8 [cytosol] | several | - | KKY_RS11325 or KKY_RS11315 | -
NADH dehydrogenase (menaquinone-8 & 0 protons) | NADH + H+ + Menaquinone 8 => NAD + Menaquinol 8 | cytosol | 1.6.5.3 | KKY_RS02885 | -
cytochrome oxidase bd (menaquinol-8: 2 protons) | 0.5 O2 [cytosol] + 2 H+ [cytosol] + Menaquinol 8 [cytosol] => H2O [cytosol] + 2 H+ [extracellular space] + Menaquinone 8 [cytosol] | several | - | (KKY_RS10660 and KKY_RS13780) or KKY_RS10665 or KKY_RS11195 or KKY_RS15600 | -
glycerol-3-phosphate dehydrogenase (menaquinone-8) | Glycerol-3-phosphate + Menaquinone 8 => Glycerone-phosphate + Menaquinol 8 | cytosol | 1.1.99.5 | KKY_RS04750 | -
L-Lactate dehydrogenase (menaquinone) | L-Lactate + Menaquinone 8 => Pyruvate + Menaquinol 8 | cytosol | 1.1.2.3 | KKY_RS04340 | -

Subsystem: Oxidative Phosphorylation